One subsystem of GCA_006742065.1 (dienerlab/2026_strain_course), a genome-scale metabolic model of an organism or community that the file does not name: 4 reactions and 3 genes.

reaction | equation | compartment | EC | gene rule | PMID
5-Methyltetrahydropteroyltri-L-glutamate:L-homocysteine S-methyltransferase | Homocysteine + 5-Methyltetrahydropteroyltri-L-glutamate -> L-Methionine + Tetrahydropteroyltri-L-glutamate | cytosol | 2.1.1.14 | AP019717_1_288 | -
ATP:L-methionine S-adenosyltransferase | H2O + ATP + L-Methionine -> PPi + Phosphate + H+ + S-Adenosyl-L-methionine | cytosol | 2.5.1.6 | AP019716_1_432 | -
5-methyltetrahydropteroyltri-L-glutamate:L-selenohomocysteine Se-methyltransferase | 5-Methyltetrahydropteroyltri-L-glutamate + Selenohomocysteine <-> Tetrahydropteroyltri-L-glutamate + Selenomethionine | cytosol | 2.1.1.14 | AP019716_1_1087 or AP019717_1_288 | -
ATP:L-selenomethione S-adenosyltransferase | H2O + ATP + Selenomethionine -> PPi + Phosphate + H+ + Se-Adenosylselenomethionine | cytosol | 2.5.1.6 | AP019716_1_432 | -

Subsystem: S-adenosyl-L-methionine cycle II